Plant polysaccharide degradation in Escherichia coli DEC14B
Subsystem of AGORA2 Escherichia coli DEC14B, a genome-scale metabolic model of Escherichia coli DEC14B, version 2.01. It holds 7 reactions and 7 genes.

reaction | equation | compartment | EC | gene rule | PMID
UDP-apiose:apigenin 7-O-beta-D-glucoside 2-O-beta-D-apiofuranosyltransferase | Apigenin 7-O-beta-D-glucoside + UDP-apiose ⇌ Apigenin 7-O-[beta-D-apiosyl-(1->2)-beta-D-glucoside] + proton + UDP | cytosol | - | BE76_RS21040 | -
ATP:L-arabinose 1-phosphotransferase | L-arabinose + ATP ⇌ ADP + beta-L-Arabinose 1-phosphate | cytosol | - | WP_000144112.1 or BE76_RS02855 | -
a-galactosidase (melibiose) | Water + Melibiose → D-Galactose + D-glucose | cytosol | 3.2.1.22 | BE76_RS01325 | -
a-galactosidase (stachyose) | Water + Stachyose ⇌ D-Galactose + Raffinose | cytosol | 3.2.1.22 | BE76_RS01325 | -
Raffinose galactohydrolase | Water + Raffinose → D-Galactose + Sucrose | cytosol | 3.2.1.22 | BE76_RS01325 | -
sucrose hydrolyzing enzyme | Water + Sucrose → D-Fructose + D-glucose | cytosol | 3.2.1.26 | BE76_RS18920 or WP_000648992.1 | -
Vicianin hydrolase | Benzaldehyde cyanohydrin + Vicianose ⇌ Water + (R)-Vicianin | cytosol | - | BE76_RS04020 | -